L-tryptophan degradation IV (via indole-3-lactate) in Phenylobacterium zucineum
Subsystem of Phenylobacterium-zucineum (paromita98/RECONSTRUCTION-OF-GENOME-SCALE-METABOLIC-MODEL), a genome-scale metabolic model of Phenylobacterium zucineum. It holds 9 reactions and 1 gene.

- 2-Oxoglutarate + L-Tryptophan <=> L-Glutamate + Indolepyruvate in the cytosol. L-Tryptophan:2-oxoglutarate aminotransferase (EC 2.6.1.1, 2.6.1.57, 2.6.1.27), encoded by NC_011144_1_2597668_2598834.
- 2-Oxoglutarate + 5-Hydroxy-L-tryptophan <=> L-Glutamate + 5-Hydroxyindolepyruvate in the cytosol. 5-Hydroxy-L-tryptophan:2-oxoglutarate aminotransferase (EC 2.6.1.1, 2.6.1.57, 2.6.1.27), encoded by NC_011144_1_2597668_2598834.
- NAD + Indolelactate <=> H+ + NADH + Indolepyruvate in the cytosol. Indolelactate:NAD+ oxidoreductase (EC 1.1.1.110, 1.1.1.222), no gene assigned.
- NAD + PLCT <=> H+ + NADH + Phenylpyruvate in the cytosol. Phenyllactate:NAD+ oxidoreductase (EC 1.1.1.110, 1.1.1.222), no gene assigned.
- NADP + PLCT <=> H+ + NADPH + Phenylpyruvate in the cytosol. Phenyllactate:NADP+ oxidoreductase (EC 1.1.1.110, 1.1.1.222), no gene assigned.
- NAD + HPL <=> H+ + NADH + p-hydroxyphenylpyruvate in the cytosol. 4-hydroxyphenyllactate:NAD+ oxidoreductase (EC 1.1.1.110, 1.1.1.222), no gene assigned.
- NAD + (R)-3-(4-Hydroxyphenyl)lactate <=> H+ + NADH + p-hydroxyphenylpyruvate in the cytosol. (R)-3-(4-hydroxyphenyl)lactate:NAD+ 2-oxidoreductase (EC 1.1.1.110, 1.1.1.222), no gene assigned.
- NADP + HPL <=> H+ + NADPH + p-hydroxyphenylpyruvate in the cytosol. 4-Hydroxyphenyllactate:NADP+ oxidoreductase (EC 1.1.1.110, 1.1.1.222), no gene assigned.
- NADP + (R)-3-(4-Hydroxyphenyl)lactate <=> H+ + NADPH + p-hydroxyphenylpyruvate in the cytosol. (R)-3-(4-hydroxyphenyl)lactate:NADP+ 2-oxidoreductase (EC 1.1.1.110, 1.1.1.222), no gene assigned.